Aflatoxin biosynthesis in Acinetobacter baumannii (strain ACICU)
Subsystem of Path2Models BMID000000140255, a genome-scale metabolic model of Acinetobacter baumannii (strain ACICU). It holds 1 reaction and 5 genes.
The model assigns no subsystems; reactions are grouped by the KEGG pathway of their KEGG reaction, so a group may be only a fragment of its pathway. Arrows are two-way because the pipeline did not curate directions.

reaction | equation | compartment | EC | gene rule | PMID
Acetyl-CoA:carbon-dioxide ligase (ADP-forming) | H(+) + malonyl-CoA(5-) + ADP + phosphate <-> acetyl-CoA(4-) + ATP + bicarbonate | intracellular | 6.4.1.2 | ACICU_00612 or ACICU_02136 or ACICU_02137 or ACICU_03116 or ACICU_01271 | -

Genes: ACICU_00612, ACICU_02136, ACICU_02137, ACICU_03116, ACICU_01271